# De Novo Triacylglycerol Biosynthesis TG(a-21:0/i-19:0/a-15:0) (SMP0038604, PW039508)

Organism: Homo sapiens
Category: Metabolic

## Description
A triglyceride (TG, triacylglycerol, TAG, or triacylglyceride) is an ester derived from glycerol and three fatty acids. Triglycerides are the main constituents of body fat in humans and other animals, as well as vegetable fat. They are also present in the blood to enable the bidirectional transference of adipose fat and blood glucose from the liver, and are a major component of human skin oils. (Wikipedia) De novo biosynthesis of triglycerides is also known as the phosphatidic acid pathway, and it is mainly associated with the liver and adipose tissue. All membrane-localized enzymes are coloured dark green in the image. First, dihydroxyacetone phosphate (or glycerone phosphate) from glycolysis is used by the cytosolic enzyme glycerol-3-phosphate dehydrogenase [NAD(+)] to synthesize sn-glycerol 3-phosphate. Second, the mitochondrial outer membrane enzyme glycerol-3-phosphate acyltransferase esterifies an acyl-group to the sn-1 position of sn-glycerol 3-phosphate to form 1-acyl-sn-glycerol 3-phosphate (lysophosphatidic acid or LPA). The next three steps are localized to the endoplasmic reticulum membrane. The enzyme 1-acyl-sn-glycerol-3-phosphate acyltransferase converts LPA into phosphatidic acid (1,2-diacyl-sn-glycerol 3-phosphate) by esterifying an acyl-group to the sn-2 position of the glycerol backbone. Next, magnesium-dependent phosphatidate phosphatase catalyzes the conversion of phosphatidic acid into diacylglycerol. Last, the enzyme diacylglycerol O-acyltransferase synthesizes triacylglycerol from diacylglycerol and a fatty acyl-CoA.

## Proteins
Glycerol-3-phosphate acyltransferase 1, mitochondrial (GPAM, Q9HCL2); Glycerol-3-phosphate dehydrogenase [NAD(+)], cytoplasmic (GPD1, P21695); 1-acyl-sn-glycerol-3-phosphate acyltransferase alpha (AGPAT1, Q99943); Diacylglycerol O-acyltransferase 1 (DGAT1, O75907); Phosphatidate phosphatase LPIN1 (LPIN1, Q14693)

## Metabolites
Anteisoheneicosanoyl-CoA; Anteisopentadecanoyl-CoA; Coenzyme A; DG(a-21:0/i-19:0/0:0); Dihydroxyacetone phosphate; Glycerol 3-phosphate; Hydrogen Ion; Isononadecanoyl-CoA; LPA(a-21:0/0:0); NAD; NADH; PA(a-21:0/i-19:0); Phosphate; TG(a-21:0/i-19:0/a-15:0); Water

## Reactions and transport
1. NADH + Dihydroxyacetone phosphate + Hydrogen Ion => NAD + Glycerol 3-phosphate; catalyst: Glycerol-3-phosphate dehydrogenase [NAD(+)], cytoplasmic (GPD1)
2. Anteisoheneicosanoyl-CoA + Glycerol 3-phosphate => Coenzyme A + LPA(a-21:0/0:0); catalyst: Glycerol-3-phosphate acyltransferase 1, mitochondrial (GPAM)
3. Isononadecanoyl-CoA + LPA(a-21:0/0:0) => Coenzyme A + PA(a-21:0/i-19:0); catalyst: 1-acyl-sn-glycerol-3-phosphate acyltransferase alpha (AGPAT1)
4. Water + PA(a-21:0/i-19:0) => DG(a-21:0/i-19:0/0:0) + Phosphate; catalyst: Phosphatidate phosphatase LPIN1 (LPIN1)
5. DG(a-21:0/i-19:0/0:0) + Anteisopentadecanoyl-CoA => Coenzyme A + TG(a-21:0/i-19:0/a-15:0); catalyst: Diacylglycerol O-acyltransferase 1 (DGAT1)

## Linked pathways
Glycolysis via Dihydroxyacetone phosphate

## References
PMID 18238778, PMID 21873652, PMID 16214399, PMID 8944226, PMID 24549054, PMID 7772607, PMID 14702039, PMID 17974005